Vitamin B12 metabolism in Lactobacillus reuteri DSM 20016
Subsystem of AGORA2 Lactobacillus reuteri DSM 20016, a genome-scale metabolic model of Lactobacillus reuteri DSM 20016, version 2.01. It holds 33 reactions and 19 genes.
Reactions are grouped by the subsystem they have in other AGORA2 strains.

1. adenosylcobyric acid synthase (glutamine-hydrolysing), EC 6.3.5.10
   Adenosyl cobyrinate diamide + 4 ATP + 4 L-glutamine + 4 Water → adenosyl-cobyric acid + 4 ADP + 4 L-glutamate + 4 proton + 4 hydrogenphosphate  (cytoplasm)
   Genes: FC53_RS05945
   MetaNetX MNXR81554

2. adenosylcobinamide amidohydrolase, EC 3.5.1.90
   adenosyl-cobyric acid + 1-Aminopropan-2-ol ⇌ Adenosyl cobinamide + Water  (cytoplasm)
   Genes: WP_011953361.1
   MetaNetX MNXR81558

3. Adenosyl cobinamide kinase, EC 2.7.1.156
   Adenosyl cobinamide + ATP → Adenosyl cobinamide phosphate + ADP + proton  (cytoplasm)
   Genes: FC53_RS05915 or FC53_RS07495
   MetaNetX MNXR81559

4. Adenosyl cobinamide phosphate guanyltransferase, EC 2.7.1.156
   Adenosyl cobinamide phosphate + GTP + proton → Adenosine-GDP-cobinamide + Diphosphate  (cytoplasm)
   Genes: FC53_RS05915
   MetaNetX MNXR356

5. Adenosylcobalamin 5-phosphate synthase, EC 3.1.3.73
   Adenosine-GDP-cobinamide + N1-(alpha-D-ribosyl)-5,6-dimethylbenzimidazole → Adenosylcobalamin + GMP + proton  (cytoplasm)
   Genes: FC53_RS05910
   MetaNetX MNXR81563

6. Adenosyl cobinamide kinase (GTP), EC 2.7.1.156
   Adenosyl cobinamide + GTP → Adenosyl cobinamide phosphate + GDP + proton  (cytoplasm)
   Genes: FC53_RS05915 or FC53_RS07495
   MetaNetX MNXR85460

7. Cobinamide adenyltransferase, EC 2.5.1.17
   ATP + Cobinamide + proton ⇌ Adenosyl cobinamide + triphosphate(5-)  (cytoplasm)
   MetaNetX MNXR81868

8. adenosylcobinamide-phosphate synthase, EC 6.3.1.10
   adenosyl-cobyric acid + 1-Aminopropan-2-ol + ATP → Adenosyl cobinamide + ADP + proton + hydrogenphosphate  (cytoplasm)
   Genes: FC53_RS06025
   MetaNetX MNXR81553

9. adenosylcobinamide-phosphate synthase, EC 6.3.1.10
   adenosyl-cobyric acid + D-1-Aminopropan-2-ol O-phosphate + ATP → Adenosyl cobinamide phosphate + ADP + proton + hydrogenphosphate  (cytoplasm)
   Genes: FC53_RS06025
   MetaNetX MNXR469

10. NADH cobIIalamin oxidoreductase, EC 1.16.1.4
   2 Cob(I)alamin + proton + Nicotinamide adenine dinucleotide ⇌ 2 Cob(II)alamin + Nicotinamide adenine dinucleotide - reduced  (cytoplasm)
   MetaNetX MNXR84736

11. precorrin-8X methylmutase, EC 5.4.1.2
   cobalt-precorrin 8 ⇌ Cobyrinate  (cytoplasm)
   Genes: FC53_RS06020 or WP_003667456.1
   MetaNetX MNXR82041

12. Cob(II)yrinate a,c-diamide synthase (glutamine-hydrolysing), EC 6.3.1.-
   2 ATP + Cobyrinate + 2 L-glutamine + Water → 2 ADP + Cob(II)yrinate a,c diamide + 2 L-glutamate + proton + Diphosphate  (cytoplasm)
   Genes: WP_003669156.1
   MetaNetX MNXR82083

13. cob(II)yrinic acid a,c-diamide reductase, EC 1.16.8.1
   2 Cob(II)yrinate a,c diamide + Nicotinamide adenine dinucleotide - reduced → 2 Cob(I)yrinate a,c diamide + proton + Nicotinamide adenine dinucleotide  (cytoplasm)
   MetaNetX MNXR71302

14. Oxygen Independent coproporphyrinogen-III oxidase, EC 1.3.99.22
   2 S-Adenosyl-L-methionine + Coproporphyrinogen III → 2 Carbon dioxide + 2 5-Deoxyadenosine + 2 L-methionine + Protoporphyrinogen IX  (cytoplasm)
   MetaNetX MNXR1273

15. protoporphyrinogen oxidase (anaerobic), EC 1.3.3.4
   3 Fumarate + Protoporphyrinogen IX → Protoporphyrin + 3 Succinate  (cytoplasm)
   MetaNetX MNXR69778

16. L threonine kinase, EC 2.7.1.177
   ATP + L-threonine → ADP + proton + L-Threonine O-3-phosphate  (cytoplasm)
   MetaNetX MNXR27465

17. threonine-phosphate decarboxylase, EC 4.1.1.81
   proton + L-Threonine O-3-phosphate → D-1-Aminopropan-2-ol O-phosphate + Carbon dioxide  (cytoplasm)
   Genes: FC53_RS06035
   MetaNetX MNXR5061

18. precorrin-3B C17-methyltransferase, EC 2.1.1.131
   S-Adenosyl-L-methionine + Precorrin 3B → S-Adenosyl-L-homocysteine + 3 proton + Precorrin 4  (cytoplasm)
   Genes: FC53_RS05990
   MetaNetX MNXR4114

19. S adenosyl L methionine precorrin 1 C methyltransferase
   S-Adenosyl-L-methionine + Precorrin 1 ⇌ S-Adenosyl-L-homocysteine + dihydrosirohydrochlorin  (cytoplasm)
   Genes: FC53_RS05980
   MetaNetX MNXR6043

20. S adenosyl L methionine uroporphyrinogen III C methyltransferase
   S-Adenosyl-L-methionine + Uroporphyrinogen III ⇌ S-Adenosyl-L-homocysteine + proton + Precorrin 1  (cytoplasm)
   Genes: FC53_RS05980
   MetaNetX MNXR5475

21. precorrin-2 C20-methyltransferase, EC 2.1.1.130
   S-Adenosyl-L-methionine + dihydrosirohydrochlorin → S-Adenosyl-L-homocysteine + proton + Precorrin 3 A  (cytoplasm)
   Genes: FC53_RS05970
   MetaNetX MNXR4115

22. sirohydrochlorin dehydrogenase (NAD), EC 1.3.1.76, 2.1.1.107
   dihydrosirohydrochlorin + Nicotinamide adenine dinucleotide → proton + Nicotinamide adenine dinucleotide - reduced + sirohydrochlorin  (cytoplasm)
   MetaNetX MNXR69898

23. sirohydrochlorin cobaltochelatase, irreversible, EC 4.99.1.3
   Co2+ + sirohydrochlorin → cobalt-precorrin 2 + proton  (cytoplasm)
   Genes: WP_003669137.1 or FC53_RS05975
   MetaNetX MNXR85382

24. precorrin-2 C20-methyltransferase, EC 2.1.1.130
   S-Adenosyl-L-methionine + cobalt-precorrin 2 → S-Adenosyl-L-homocysteine + cobalt-precorrin 3 + proton  (cytoplasm)
   Genes: FC53_RS05970
   MetaNetX MNXR82029

25. precorrin-3B C17-methyltransferase, EC 2.1.1.131
   S-Adenosyl-L-methionine + cobalt-precorrin 3 → S-Adenosyl-L-homocysteine + cobalt-precorrin 4  (cytoplasm)
   Genes: FC53_RS05990
   MetaNetX MNXR68567

26. precorrin-4 C11-methyltransferase, EC 2.1.1.133
   S-Adenosyl-L-methionine + cobalt-precorrin 4 → S-Adenosyl-L-homocysteine + cobalt-precorrin 5 + proton  (cytoplasm)
   Genes: FC53_RS06000
   MetaNetX MNXR68568

27. precorrin-5 C1-methyltransferase, EC 2.1.1.-
   S-Adenosyl-L-methionine + cobalt-precorrin 5 + Water → Acetaldehyde + S-Adenosyl-L-homocysteine + cobalt-precorrin 6 + proton  (cytoplasm)
   MetaNetX MNXR68569

28. Precorrin-5 C1-methyltransferase, step 1
   cobalt-precorrin 5 + Water → Acetaldehyde + Cobalt-precorrin-5b + proton  (cytoplasm)
   Genes: WP_003669144.1
   MetaNetX MNXR80323

29. sirohydrochlorin ferrochelatase, EC 2.1.1.107, 1.3.1.76, 4.99.1.4
   Fe2+ + sirohydrochlorin → 3 proton + Siroheme  (cytoplasm)
   Genes: FC53_RS05975
   MetaNetX MNXR69900

30. precorrin-4 C11-methyltransferase, EC 2.1.1.133
   S-Adenosyl-L-methionine + Precorrin 4 → S-Adenosyl-L-homocysteine + proton + Precorrin 5  (cytoplasm)
   Genes: FC53_RS06000
   MetaNetX MNXR4113

31. precorrin-8X methylmutase, EC 5.4.1.2
   proton + Precorrin 8 → Hydrogenobyrinate  (cytoplasm)
   Genes: FC53_RS06020 or WP_003667456.1
   MetaNetX MNXR83577

32. Hydrogenobyrinate  <=> Hydrogenobyrinate a,c diamide, EC 6.3.5.9, 6.3.5.11
   2 ATP + 2 L-glutamine + Water + Hydrogenobyrinate → 2 ADP + 2 L-glutamate + proton + Hydrogenobyrinate a,c diamide + Diphosphate  (cytoplasm)
   Genes: WP_003669156.1
   MetaNetX MNXR69835

33. alpha-ribazole 5-phosphate phosphatase, EC 3.1.3.-
   N1-(5-Phospho-alpha-D-ribosyl)-5,6-dimethylbenzimidazole + Water → hydrogenphosphate + N1-(alpha-D-ribosyl)-5,6-dimethylbenzimidazole  (cytoplasm)
   Genes: FC53_RS05905 or FC53_RS01200
   MetaNetX MNXR4671